. (ModelSEED/MicrobiomeNotebooks): Porphyrin and chlorophyll metabolism
Organism: Blautia obeum ATCC 29174
38 reactions and 31 genes.
The model file names no subsystems; reactions are grouped by the subsystem or pathway that their identifiers have in BiGG, VMH, KEGG or MetaCyc, so a group may be only a fragment of its pathway.

- S-Adenosyl-L-methionine + Precorrin 2 <=> S-Adenosyl-homocysteine + H+ + Precorrin 3A in the cytosol. S-Adenosyl-L-methionine:precorrin-4 C20-methyltransferase (EC 2.1.1.130), encoded by ADFNDI_10535.
- S-Adenosyl-L-methionine + Cobalt-precorrin 4 <=> S-Adenosyl-homocysteine + H+ + Cobalt-precorrin 5 in the cytosol. cobalt-precorrin-4 methyltransferase (EC 2.1.1.133), encoded by ADFNDI_10600.
- S-Adenosyl-L-methionine + Precorrin 4 <=> S-Adenosyl-homocysteine + H+ + Precorrin 5 in the cytosol. S-adenosyl-L-methionine:precorrin-4 C11 methyltransferase (EC 2.1.1.133), encoded by ADFNDI_10600.
- S-Adenosyl-L-methionine + Cobalt-precorrin 5B <=> S-Adenosyl-homocysteine + H+ + Cobalt-precorrin 6 in the cytosol. S-adenosyl-L-methionine:cobalt-precorrin-5B (C1)-methyltransferase (EC 2.1.1.195), encoded by ADFNDI_10605.
- S-Adenosyl-L-methionine + Precorrin 3B <=> S-Adenosyl-homocysteine + 2 H+ + Precorrin 4 in the cytosol. S-Adenosyl-L-methionine:precorrin-3B C17-methyltransferase (EC 2.1.1.131), encoded by ADFNDI_10590.
- S-Adenosyl-L-methionine + Cobalt-precorrin 3 <=> S-Adenosyl-homocysteine + Cobalt-precorrin 4 in the cytosol. precorrin-3B C17-methyltransferase (EC 2.1.1.131), encoded by ADFNDI_10590.
- S-Adenosyl-L-methionine + Cobalt-precorrin 6B <=> S-Adenosyl-homocysteine + H+ + Cobalt-precorrin 7 in the cytosol. rxn07588 (EC 2.1.1.-, 2.1.1.132), encoded by ADFNDI_10585.
- S-Adenosyl-L-methionine + Cobalt-precorrin 2 <=> S-Adenosyl-homocysteine + H+ + Cobalt-factor III in the cytosol. S-adenosyl-L-methionine:cobalt-factor-II C20-methyltransferase (EC 2.1.1.151), encoded by ADFNDI_10535.
- S-Adenosyl-L-methionine + Cobalt-precorrin 7 => CO2 + S-Adenosyl-homocysteine + Cobalt-precorrin 8 in the cytosol. S-adenosyl-L-methionine:precorrin-7 C15-methyltransferase (C-12-decarboxylating) (EC 2.1.1.196), encoded by ADFNDI_10585.
- 2 H+ + Cobalt-precorrin 8 <=> Cobyrinate in the cytosol. precorrin-8X methylmutase (EC 5.4.1.2, 5.4.99.60), encoded by ADFNDI_10560.
- 2 H2O + 2 ATP + 2 L-Glutamine + Cobyrinate => 2 ADP + 2 Phosphate + 2 L-Glutamate + 2 H+ + Cob(II)yrinate diamide in the cytosol. cobyrinate:L-glutamine amido-ligase (ADP-forming) (EC 6.3.5.11), encoded by ADFNDI_10580.
- S-Adenosyl-L-methionine + Cobalt-precorrin 7 => S-Adenosyl-homocysteine + H+ + Cobalt-precorrin 8 in the cytosol. S-adenosyl-L-methionine:cobalt-precorrin-7 C5-methyltransferase (EC 2.1.1.289), encoded by ADFNDI_10585.
- NADPH + H+ + Cobalt-precorrin 6 <=> NADP + Cobalt-precorrin 6B in the cytosol. precorrin-6A reductase (EC 1.3.1.54), encoded by ADFNDI_10585.
- H2O + Cobalt-precorrin 5 <=> Acetaldehyde + Cobalt-precorrin 5B in the cytosol. cobalt-precorrin 5A acylhydrolase (EC 3.7.1.12), encoded by ADFNDI_10595 or ADFNDI_10595.
- ATP + H+ + Cob(I)yrinate diamide => Triphosphate + Adenosyl cobyrinate diamide in the cytosol. ATP:cob(I)yrinic acid-a,c-diamide Cobeta-adenosyltransferase (EC 2.5.1.17), encoded by ADFNDI_15165 or ADFNDI_13550.
- ATP + Cbl <=> Calomide + Triphosphate in the cytosol. ATP:cob(I)alamin Co-beta-adenosyltransferase (EC 2.5.1.17), encoded by ADFNDI_15165 or ADFNDI_13550.
- alpha-Ribazole + Adenosylcobinamide-GDP <=> H+ + GMP + Calomide in the cytosol. Adenosylcobalamin 5'-phosphate synthase (EC 2.7.8.26), encoded by ADFNDI_06785.
- 4 H2O + 4 ATP + 4 L-Glutamine + Adenosyl cobyrinate diamide => 4 ADP + 4 Phosphate + 4 L-Glutamate + 4 H+ + Adenosylcobyric acid in the cytosol. adenosylcobyric acid synthase (glutamine-hydrolysing) (EC 6.3.5.10), encoded by ADFNDI_10565.
- ATP + (R)-1-Aminopropan-2-yl phosphate + Adenosylcobyric acid => ADP + Phosphate + H+ + Adenosyl cobinamide phosphate in the cytosol. adenosylcobyric acid:(R)-1-aminopropan-2-yl phosphate ligase (EC 6.3.1.10), encoded by ADFNDI_10575.
- GTP + Adenosyl cobinamide phosphate => PPi + H+ + Adenosylcobinamide-GDP in the cytosol. Adenosyl cobinamide phosphate guanyltransferase (EC 2.7.7.62), encoded by ADFNDI_06780.
- 1-Aminopropan-2-ol + Adenosylcobyric acid <=> H2O + Adenosyl cobinamide in the cytosol. adenosylcobinamide amidohydrolase (EC 3.5.1.90), encoded by ADFNDI_08405.
- ATP + Adenosyl cobinamide => ADP + H+ + Adenosyl cobinamide phosphate in the cytosol. Adenosyl cobinamide kinase (EC 2.7.1.156), encoded by ADFNDI_06780 or ADFNDI_06790.
- GTP + Adenosyl cobinamide => GDP + H+ + Adenosyl cobinamide phosphate in the cytosol. rxn04413 (EC 2.7.1.156), encoded by ADFNDI_06780 or ADFNDI_06790.
- ATP + 1-Aminopropan-2-ol + Adenosylcobyric acid => ADP + Phosphate + H+ + Adenosyl cobinamide in the cytosol. adenosylcobyric acid:(R)-1-aminopropan-2-ol ligase (ADP-forming) (EC 6.3.1.10), encoded by ADFNDI_10575.
- 2 5-Aminolevulinate => 2 H2O + H+ + Porphobilinogen in the cytosol. 5-aminolevulinate hydro-lyase (adding 5-aminolevulinate and cyclizing; porphobilinogen-forming) (EC 4.2.1.24), encoded by ADFNDI_10340.
- H2O + 4 Porphobilinogen => 4 NH3 + Hydroxymethylbilane in the cytosol. porphobilinogen:(4-[2-carboxyethyl]-3-[carboxymethyl]pyrrol-2-yl)methyltransferase (hydrolysing) (EC 2.5.1.61, 4.3.1.8), encoded by ADFNDI_10350.
- Hydroxymethylbilane <=> H2O + UroporphyrinogenIII in the cytosol. Hydroxymethylbilane hydro-lyase(cyclizing) (EC 4.2.1.75), encoded by ADFNDI_10345.
- NAD + Precorrin 2 <=> NADH + 2 H+ + Sirohydrochlorin in the cytosol. S-Adenosyl-L-methionine:uroporphyrin-III C-methyltransferase (EC 1.3.1.76), encoded by ADFNDI_10355.
- Co2+ + Sirohydrochlorin <=> 2 H+ + Cobalt-precorrin 2 in the cytosol. sirohydrochlorin cobalt-lyase (EC 4.99.1.3), encoded by ADFNDI_04585 or ADFNDI_05370 or ADFNDI_10500 or ADFNDI_04585 or ADFNDI_04590 or ADFNDI_05370 or ADFNDI_10500 or ADFNDI_10530.
- 2 H+ + Siroheme <=> Sirohydrochlorin + Fe2+ in the cytosol. S-Adenosyl-L-methionine:uroporphyrin-III C-methyltransferase (EC 4.99.1.4), encoded by ADFNDI_10355.
- H+ + L-Threonine phosphate => CO2 + (R)-1-Aminopropan-2-yl phosphate in the cytosol. L-threonine-O-3-phosphate carboxy-lyase (EC 4.1.1.81), encoded by ADFNDI_10570.
- 5-Aminolevulinate <=> L-Glutamate1-semialdehyde in the cytosol. (S)-4-Amino-5-oxopentanoate 4,5-aminomutase (EC 5.4.3.8), encoded by ADFNDI_10335.
- NAD + H+ + 2 Cbl <=> NADH + 2 Vitamin B12r in the cytosol. cob(I)alamin:NAD+ oxidoreductase (EC 1.16.1.4), encoded by ADFNDI_13595.
- ATP + H+ + Cobinamide => Triphosphate + Adenosyl cobinamide in the cytosol. ATP:cobinamide Cobeta-adenosyltransferase (EC 2.5.1.17), encoded by ADFNDI_15165 or ADFNDI_13550.
- Nicotinate ribonucleotide + Dimethylbenzimidazole <=> H+ + Niacin + alpha-Ribazole 5'-phosphate in the cytosol. Nicotinate-nucleotide:dimethylbenzimidazole phospho-D-ribosyltransferase (EC 2.4.2.21), encoded by ADFNDI_06775.
- H2O + alpha-Ribazole 5'-phosphate => Phosphate + alpha-Ribazole in the cytosol. alpha-ribazole 5-phosphate phosphatase (EC 3.1.3.73), encoded by ADFNDI_06795 or ADFNDI_11275.
- 3 H+ + Precorrin 8 <=> Hydrogenobyrinate in the cytosol. Precorrin 8X 11,12-methylmutase (EC 5.4.1.2, 5.4.99.61), encoded by ADFNDI_10560.
- NADP + Precorrin 6B <=> NADPH + H+ + Precorrin 6A in the cytosol. precorrin-6Y:NADP+ oxidoreductase (EC 1.3.1.54), encoded by ADFNDI_10585.